One subsystem of Gut microbiome atlas model msp_0126, a genome-scale metabolic model of [Ruminococcus] torques (metagenomic species pangenome msp_0126): 4 reactions.
The model file names no subsystems; reactions are grouped by the subsystem or pathway that their identifiers have in BiGG, VMH, KEGG or MetaCyc, so a group may be only a fragment of its pathway.

reaction | equation | compartment | EC | gene rule | PMID
Phosphoenolpyruvate 2,3-phosphonomutase | Phosphoenolpyruvate -> H+ + 3-Phosphonopyruvate | cytosol | 5.4.2.9 | - | -
CTP:choline-phosphate cytidylyltransferase | CTP + H+ + 2-Trimethylaminoethylphosphonate <-> PPi + CMP-2-trimethylaminoethylphosphonate | cytosol | 2.7.7.15 | - | -
(2-Aminoethyl)phosphonate:pyruvate aminotransferase | Pyruvate + Ciliatine <-> L-Alanine + Phosphonoacetaldehyde | cytosol | 2.6.1.37 | - | -
acetyl-CoA:demethylphosphinothricin N-acetyltransferase | Acetyl-CoA + Demethylphosphinothricin <-> CoA + N-Adpt | cytosol | 2.3.1.-, 2.3.1.183 | - | -

Subsystem: Phosphonate and phosphinate metabolism